Limonene and pinene degradation in Corynebacterium pseudotuberculosis (strain FRC41)
Subsystem of Path2Models BMID000000140780, a genome-scale metabolic model of Corynebacterium pseudotuberculosis (strain FRC41). It holds 2 reactions and 1 gene.
The model assigns no subsystems; reactions are grouped by the KEGG pathway of their KEGG reaction, so a group may be only a fragment of its pathway. Arrows are two-way because the pipeline did not curate directions.

reaction | equation | compartment | EC | gene rule | PMID
trans-2-Methyl-5-isopropylhexa-2,5-dienoyl-CoA hydro-lyase | 3-Hydroxy-2,6-dimethyl-5-methylene-heptanoyl-CoA <=> trans-2-Methyl-5-isopropylhexa-2,5-dienoyl-CoA + H2O | intracellular | 4.2.1.17 | cpfrc_00612 | -
cis-2-Methyl-5-isopropylhexa-2,5-dienoyl-CoA hydro-lyase | 3-Hydroxy-2,6-dimethyl-5-methylene-heptanoyl-CoA <=> cis-2-Methyl-5-isopropylhexa-2,5-dienoyl-CoA + H2O | intracellular | 4.2.1.17 | cpfrc_00612 | -